One subsystem of Gut microbiome atlas model msp_0538, a genome-scale metabolic model of Phascolarctobacterium succinatutens (metagenomic species pangenome msp_0538): 4 reactions.
The model file names no subsystems; reactions are grouped by the subsystem or pathway that their identifiers have in BiGG, VMH, KEGG or MetaCyc, so a group may be only a fragment of its pathway.

1. Acetyl-CoA:orthophosphate acetyltransferase, EC 2.3.1.8
   Phosphate + Acetyl-CoA + H+ <-> CoA + Acetylphosphate  (cytosol)

2. ATP:acetate phosphotransferase, EC 2.7.2.1, 2.7.2.15
   ADP + Acetylphosphate -> ATP + Acetate + H+  (cytosol)

3. rxn01758
   H2O + NAD + 3-Sulfinoalanine -> NADH + H+ + L-Cysteate  (cytosol)

4. (5-Glutamyl)-peptide:amino-acid 5-glutamyltransferase, EC 2.3.2.2
   H+ + Taurine + (5-L-Glutamyl)-peptide <-> 5-Glutamyl-taurine + Peptide  (cytosol)

Subsystem: Taurine and hypotaurine metabolism